Pathway: Glycine, serine and threonine metabolism - Listeria monocytogenes J1-220 (serotype 4b)
KEGG pathway lmoz00260
Organism: Listeria monocytogenes J1-220 (serotype 4b) (Prokaryotes > Bacteria > Bacilli > Listeria)
The steps and any description are KEGG's general ones. This genome's genes are matched to them by orthology.
Only part of this genome's gene assignments is listed here.
Class: Metabolism > Amino acid metabolism

Serine is derived from 3-phospho-D-glycerate, an intermediate of glycolysis, and glycine is derived from serine. Threonine is an essential amino acid, which animals cannot synthesize. In bacteria and plants, threonine is derived from aspartate.

Threonine biosynthesis, aspartate => homoserine => threonine (module M00018, complete in this genome):
Step 1: L-Aspartate => 4-Phospho-L-aspartate. ATP + L-Aspartate <=> ADP + 4-Phospho-L-aspartate (R00480, EC 2.7.2.4). Catalysed by aspartate kinase: dapG (LM1816_06050), LM1816_08628, LM1816_17025.
Step 2: 4-Phospho-L-aspartate => L-Aspartate 4-semialdehyde. L-Aspartate 4-semialdehyde + Orthophosphate + NADP+ <=> 4-Phospho-L-aspartate + NADPH + H+ (R02291, EC 1.2.1.11). Catalysed by aspartate-semialdehyde dehydrogenase: LM1816_06055.
Step 3: L-Aspartate 4-semialdehyde <=> L-Homoserine. L-Homoserine + NAD+ <=> L-Aspartate 4-semialdehyde + NADH + H+ (R01773, EC 1.1.1.3). Catalysed by homoserine dehydrogenase: LM1816_15882. Alternatively: L-Homoserine + NADP+ <=> L-Aspartate 4-semialdehyde + NADPH + H+ (R01775, EC 1.1.1.3). Catalysed by homoserine dehydrogenase: LM1816_15882.
Step 4: L-Homoserine => O-Phospho-L-homoserine. ATP + L-Homoserine <=> ADP + O-Phospho-L-homoserine (R01771, EC 2.7.1.39). Catalysed by homoserine kinase: LM1816_15872.
Step 5: O-Phospho-L-homoserine => L-Threonine. O-Phospho-L-homoserine + H2O <=> L-Threonine + Orthophosphate (R01466, EC 4.2.3.1). Catalysed by threonine synthase: LM1816_15877.

Glycine cleavage system (module M00621, complete in this genome):
Step 1: Glycine + Lipoylprotein <=> [Protein]-S8-aminomethyldihydrolipoyllysine + CO2 (R03425, EC 1.4.4.2). Catalysed by glycine cleavage system P protein (glycine dehydrogenase) subunit 1: LM1816_15437; glycine cleavage system P protein (glycine dehydrogenase) subunit 2: LM1816_15442.
Step 2: [Protein]-S8-aminomethyldihydrolipoyllysine + Tetrahydrofolate <=> Dihydrolipoylprotein + 5,10-Methylenetetrahydrofolate + Ammonia (R04125, EC 2.1.2.10). Catalysed by glycine cleavage system T protein (aminomethyltransferase): gcvT (LM1816_17775).
Step 3: Dihydrolipoylprotein => Lipoylprotein. Dihydrolipoylprotein + NAD+ <=> Lipoylprotein + NADH + H+ (R03815, EC 1.8.1.4). Catalysed by dihydrolipoyl dehydrogenase: lpdA (LM1816_12542), lpdA (LM1816_15547).
Step 4: From the substrate of step 2: Glycine + Tetrahydrofolate => Ammonia + 5,10-Methylenetetrahydrofolate. Glycine + Tetrahydrofolate + NAD+ <=> 5,10-Methylenetetrahydrofolate + Ammonia + CO2 + NADH + H+ (R01221, EC 1.4.1.27). Catalysed by glycine cleavage system P protein (glycine dehydrogenase) subunit 1: LM1816_15437; glycine cleavage system P protein (glycine dehydrogenase) subunit 2: LM1816_15442; dihydrolipoyl dehydrogenase: lpdA; glycine cleavage system T protein (aminomethyltransferase): gcvT; glycine cleavage system H protein: gcvH (LM1816_13930).

Serine biosynthesis, glycerate-3P => serine (module M00020, partly present):
Step 1: 3-Phospho-D-glycerate <=> 3-Phosphonooxypyruvate. 3-Phospho-D-glycerate + NAD+ <=> 3-Phosphonooxypyruvate + NADH + H+ (R01513, EC 1.1.1.95). Catalysed by D-3-phosphoglycerate dehydrogenase / 2-oxoglutarate reductase: LM1816_03257.
Step 2: 3-Phosphonooxypyruvate <=> O-Phospho-L-serine. O-Phospho-L-serine + 2-Oxoglutarate <=> 3-Phosphonooxypyruvate + L-Glutamate (R04173, EC 2.6.1.52). Catalysed by phosphoserine aminotransferase: serC (LM1816_03262).
Step 3: O-Phospho-L-serine => L-Serine. Reaction R00582.

Further reactions:
- Glycine <=> L-Serine. 5,10-Methylenetetrahydrofolate + Glycine + H2O <=> Tetrahydrofolate + L-Serine (R00945, EC 2.1.2.1). Catalysed by glycine hydroxymethyltransferase: LM1816_19700.
- L-Serine => Pyruvate. L-Serine <=> Pyruvate + Ammonia (R00220, EC 4.3.1.17, 4.3.1.19). Catalysed by L-serine dehydratase: sdaAB (LM1816_11237), sdaAA (LM1816_17505); threonine dehydratase: ilvA (LM1816_12182).
- L-Threonine => 2-Oxobutanoate. L-Threonine <=> 2-Oxobutanoate + Ammonia (R00996, EC 4.3.1.19). Catalysed by threonine dehydratase: ilvA.
- L-Serine => L-Tryptophan. L-Serine + Indoleglycerol phosphate <=> L-Tryptophan + D-Glyceraldehyde 3-phosphate + H2O (R02722, EC 4.2.1.20). Catalysed by tryptophan synthase alpha chain: LM1816_09497; tryptophan synthase beta chain: trpB (LM1816_09502).
- D-Glycerate => 2-Phospho-D-glycerate. D-Glycerate + ATP <=> 2-Phospho-D-glycerate + ADP (R08572, EC 2.7.1.165). Catalysed by glycerate 2-kinase: LM1816_02767, LM1816_03297.
- 2-Phospho-D-glycerate <=> 3-Phospho-D-glycerate (R01518, EC 5.4.2.11, 5.4.2.12). Catalysed by 2,3-bisphosphoglycerate-dependent phosphoglycerate mutase: gpmA (LM1816_10217); 2,3-bisphosphoglycerate-independent phosphoglycerate mutase: LM1816_14095.

Modules complete in this genome:
- Threonine biosynthesis, aspartate => homoserine => threonine (M00018)
- Glycine cleavage system (M00621)
